Methionine Biosynthesis in an organism or community that the file does not name
Subsystem of 2016_02_25_model (marichards/methanococcus), a genome-scale metabolic model of an organism or community that the file does not name. It holds 10 reactions and 7 genes.

reaction | equation | compartment | EC | gene rule | PMID
rxn06078[c0]: O-Acetyl-L-homoserine acetate-lyase (adding methanethiol) | O-Acetyl-L-homoserine + H2S2O3 + trdrd → trdox + Homocysteine + Sulfite + Acetate | cytosol | 2.5.1.49 | mmp0012 | -
rxn03052[c0]: 5-Methyltetrahydropteroyltri-L-glutamate:L-homocysteine | Homocysteine + 5-Methyltetrahydropteroyltri-L-glutamate ⇌ L-Methionine + Tetrahydropteroyltri-L-glutamate | cytosol | 2.1.1.14 | mmp0401 | -
rxn00126[c0]: ATP:L-methione S-adenosyltransferase | L-Methionine + H2O + ATP → Phosphate + PPi + S-Adenosyl-L-methionine | cytosol | 2.5.1.6 | mmp1640 | -
HcyS: Homocysteine Synthesis | L-Aspartate4-semialdehyde + H2S + H2 ⇌ Homocysteine + H2O | cytosol | - | mmp1358 and mmp1359 | -
MetS: Methionine Synthase | Homocysteine + 5-Methyl-H4MPT → L-Methionine + H4MPT | cytosol | - | mmp0401 | -
rxn01302[c0]: L-Homoserine:NADP+ oxidoreductase | H+ + NADPH + L-Aspartate4-semialdehyde → NADP + L-Homoserine | cytosol | 1.1.1.3 | mmp1702 | -
rxn01300[c0]: ATP:L-homoserine O-phosphotransferase | L-Homoserine + ATP ⇌ ADP + O-Phospho-L-homoserine | cytosol | 2.7.1.39 | mmp0295 | -
rxn00952[c0]: O-Acetyl-L-homoserine acetate-lyase (adding methanethiol) | O-Acetyl-L-homoserine + H2S → H+ + Homocysteine + Acetate | cytosol | 2.5.1.49, 4.2.99.8, 4.2.99.10 | mmp0012 | -
rxn01301[c0]: L-Homoserine:NAD+ oxidoreductase | H+ + NADH + L-Aspartate4-semialdehyde → NAD + L-Homoserine | cytosol | 1.1.1.3 | mmp1702 | -
rxn05957[c0]: O-Succinyl-L-homoserine succinate-lyase (adding cysteine) | H2S + O-Succinyl-L-homoserine → H+ + Homocysteine + Succinate | cytosol | 2.5.1.48, 4.2.99.9, 2.5.1.- | mmp0012 | -